One subsystem of bin_45 (hariszaf/microbetag), a genome-scale metabolic model of an organism or community that the file does not name: 3 reactions and 2 genes.
The model file names no subsystems; reactions are grouped by the subsystem or pathway that their identifiers have in BiGG, VMH, KEGG or MetaCyc, so a group may be only a fragment of its pathway.

reaction | equation | compartment | EC | gene rule | PMID
GTP:alpha-D-mannose-1-phosphate guanylyltransferase | GTP + D-Mannose1-phosphate -> GDP-mannose + PPi | cytosol | 2.7.7.13 | bin_45.peg.923 | -
D-Fructose 1-phosphate D-glyceraldehyde-3-phosphate-lyase | D-fructose-1-phosphate <-> D-Glyceraldehyde + Glycerone-phosphate | cytosol | 4.1.2.13 | bin_45.peg.305 | -
GDP:D-mannose-1-phosphate guanylyltransferase | GDP + D-Mannose1-phosphate -> Phosphate + GDP-mannose | cytosol | 2.7.7.22 | bin_45.peg.923 | -

Subsystem: Fructose and mannose metabolism